One subsystem of Elusimicrobium minutum Pei191 SEED model (ModelSEED/ProjectNotebooks), a genome-scale metabolic model of Elusimicrobium minutum Pei191: 21 reactions and 12 genes.

reaction | equation | compartment | EC | gene rule | PMID
ATP:CMP phosphotransferase | ATP + CMP <-> ADP + CDP | cytosol | 2.7.4.14 | peg.562 | -
ATP:nucleoside-diphosphate phosphatransferase | ATP + CDP <-> ADP + CTP | cytosol | 2.7.4.6 | peg.1588 | -
UTP:ammonia ligase(ADP-forming) | ATP + NH3 + UTP <-> ADP + Phosphate + CTP + 2 H+ | cytosol | 6.3.4.2 | peg.948 | -
ATP:nucleoside-diphosphate phosphatransferase | ATP + IDP <-> ADP + ITP | cytosol | 2.7.4.6 | peg.1588 | -
2'-Deoxycytidine 5'-monophosphate phosphohydrolase | H2O + dCMP -> Phosphate + H+ + Deoxycytidine | cytosol | 3.1.3.5 | peg.1077 or (peg.1531 and peg.1532) | -
TRDR | NADPH + H+ + trdox <-> NADP + trdrd | cytosol | 1.8.1.9 | peg.620 | -
ATP:CMP phosphotransferase | ATP + dCMP <-> ADP + dCDP | cytosol | 2.7.4.14 | peg.562 | -
ATP:nucleoside-diphosphate phosphatransferase | ATP + dCDP <-> ADP + dCTP | cytosol | 2.7.4.6 | peg.1588 | -
ATP:nucleoside-diphosphate phosphatransferase | ATP + dUDP <-> ADP + dUTP | cytosol | 2.7.4.6 | peg.1588 | -
ATP:deoxyuridine 5'-phosphotransferase | ATP + Deoxyuridine <-> ADP + dUMP | cytosol | 2.7.1.21 | peg.1063 | -
ATP:nucleoside-diphosphate phosphatransferase | ATP + UDP <-> ADP + UTP | cytosol | 2.7.4.6 | peg.1588 | -
UTP:ammonia ligase(ADP-forming) | H2O + ATP + L-Glutamine + UTP -> ADP + Phosphate + L-Glutamate + CTP + 2 H+ | cytosol | 6.3.4.2 | peg.948 | -
deoxyuridine:orthophosphate 2-deoxy-D-ribosyltransferase | Phosphate + H+ + Deoxyuridine <-> Uracil + deoxyribose-1-phosphate | cytosol | 2.4.2.1 | peg.650 | -
Uridine:orthophosphate ribosyltransferase | Phosphate + H+ + Uridine <-> Uracil + Ribose 1-phosphate | cytosol | 2.4.2.3 | peg.22 | -
UMP:pyrophosphate phosphoribosyltransferase | Uracil + PRPP -> PPi + UMP | cytosol | 2.4.2.9 | peg.755 | -
Uridine 5'-monophosphate phosphohydrolase | H2O + UMP -> Phosphate + H+ + Uridine | cytosol | 3.1.3.5 | peg.1077 or (peg.1531 and peg.1532) | -
Cytidine-5'-monophosphate phosphohydrolase | H2O + CMP -> Phosphate + H+ + Cytidine | cytosol | 3.1.3.5 | peg.1077 or (peg.1531 and peg.1532) | -
ATP:dTMP phosphotransferase | ATP + dTMP <-> ADP + dTDP | cytosol | 2.7.4.9 | peg.1519 | -
ATP:nucleoside-diphosphate phosphatransferase | ATP + dTDP <-> ADP + TTP | cytosol | 2.7.4.6 | peg.1588 | -
ATP:thymidine 5'-phosphotransferase | ATP + Thymidine <-> ADP + dTMP | cytosol | 2.7.1.21 | peg.1063 | -
Thymidylate 5'-phosphohydrolase | H2O + dTMP -> Phosphate + H+ + Thymidine | cytosol | 3.1.3.5 | peg.1077 or (peg.1531 and peg.1532) | -

Genes: peg.1077, peg.1531, peg.1532, peg.1519, peg.562, peg.1588, peg.22, peg.1063, peg.620, peg.948, peg.755, peg.650

Subsystem: pyrimidine conversions